# Biosynthesis of secondary metabolites - Xanthomonas indica (part 2 of 2)
KEGG pathway xin01110
Organism: Xanthomonas indica (Prokaryotes > Bacteria > other Gammaproteobacteria > Xanthomonas)
The steps and any description are KEGG's general ones. This genome's genes are matched to them by orthology.
Only part of this genome's gene assignments is listed here.

Further reactions:
* Glycine <=> Ammonia. Glycine + Tetrahydrofolate + NAD+ <=> 5,10-Methylenetetrahydrofolate + Ammonia + CO2 + NADH + H+ (R01221, EC 1.4.1.27). Catalysed by glycine cleavage system P protein (glycine dehydrogenase): gcvP (Q7W82_08460); dihydrolipoyl dehydrogenase: lpdA (Q7W82_05610), lpdA (Q7W82_14635); glycine cleavage system T protein (aminomethyltransferase): gcvT (Q7W82_17095); glycine cleavage system H protein: gcvH (Q7W82_17090).
* Demethylmenaquinol <=> Menaquinol. Demethylmenaquinol + S-Adenosyl-L-methionine <=> Menaquinol + S-Adenosyl-L-homocysteine (R09736, EC 2.1.1.163). Catalysed by demethylmenaquinone methyltransferase / 2-methoxy-6-polyprenyl-1,4-benzoquinol methylase: ubiE.
* D-Fructose 6-phosphate <=> D-Mannose 6-phosphate. D-Mannose 6-phosphate <=> D-Fructose 6-phosphate (R00772, EC 5.3.1.8). Catalysed by mannose-1-phosphate guanylyltransferase / mannose-6-phosphate isomerase: Q7W82_06005.
* D-Mannose 1-phosphate <=> GDP-mannose. GTP + D-Mannose 1-phosphate <=> Diphosphate + GDP-mannose (R00885, EC 2.7.7.13). Catalysed by mannose-1-phosphate guanylyltransferase / mannose-6-phosphate isomerase: Q7W82_06005.
* Indoleglycerol phosphate <=> Indole. Indoleglycerol phosphate <=> Indole + D-Glyceraldehyde 3-phosphate (R02340, EC 4.2.1.20). Catalysed by tryptophan synthase alpha chain: trpA.
* L-Methionine <=> S-Adenosyl-L-methionine. Orthophosphate + Diphosphate + S-Adenosyl-L-methionine <=> ATP + L-Methionine + H2O (R00177, EC 2.5.1.6). Catalysed by S-adenosylmethionine synthetase: metK (Q7W82_06690).
* L-Arogenate <=> L-Phenylalanine. L-Arogenate <=> L-Phenylalanine + H2O + CO2 (R00691, EC 4.2.1.51). Catalysed by chorismate mutase / prephenate dehydratase: pheA.
* 3-Dehydroshikimate <=> 3,4-Dihydroxybenzoate. 3-Dehydroshikimate <=> 3,4-Dihydroxybenzoate + H2O (R01627, EC 4.2.1.118). Catalysed by 3-dehydroshikimate dehydratase: Q7W82_01110.
* L-Histidine => Hercynine. L-Histidine + 3 S-Adenosyl-L-methionine + H+ <=> Hercynine + 3 S-Adenosyl-L-homocysteine (R01169, EC 2.1.1.44). Catalysed by L-histidine Nalpha-methyltransferase: egtD (Q7W82_17900).
* trans,trans-Farnesyl diphosphate <=> di-trans,poly-cis-Undecaprenyl diphosphate. trans,trans-Farnesyl diphosphate + 8 Isopentenyl diphosphate <=> di-trans,poly-cis-Undecaprenyl diphosphate + 8 Diphosphate (R06447, EC 2.5.1.31). Catalysed by undecaprenyl diphosphate synthase: uppS (Q7W82_16310).
* Acyl-carrier protein + Malonyl-CoA <=> Malonyl-[acyl-carrier protein]. Malonyl-CoA + Acyl-carrier protein <=> CoA + Malonyl-[acyl-carrier protein] (R01626, EC 2.3.1.39). Catalysed by [acyl-carrier-protein] S-malonyltransferase: fabD (Q7W82_08095).
* Acetyl-CoA <=> Malonyl-CoA. ATP + Acetyl-CoA + HCO3- <=> ADP + Orthophosphate + Malonyl-CoA (R00742, EC 6.4.1.2). Catalysed by acetyl-CoA carboxylase, biotin carboxylase subunit: accC (Q7W82_04750); acetyl-CoA carboxylase carboxyl transferase subunit beta: accD (Q7W82_09870); acetyl-CoA carboxylase biotin carboxyl carrier protein: accB (Q7W82_04760).
* Acetate <=> Acetyl-CoA. ATP + Acetate + CoA <=> AMP + Diphosphate + Acetyl-CoA (R00235, EC 6.2.1.1). Catalysed by acetyl-CoA synthetase: acs (Q7W82_03530).
* Propanoyl-CoA + Acetyl-CoA <=> 2-Methylacetoacetyl-CoA. Propanoyl-CoA + Acetyl-CoA <=> CoA + 2-Methylacetoacetyl-CoA (R00927, EC 2.3.1.16). Catalysed by acetyl-CoA acyltransferase: Q7W82_13840.
* cis-beta-D-Glucosyl-2-hydroxycinnamate <=> cis-2-Hydroxycinnamate. cis-beta-D-Glucosyl-2-hydroxycinnamate + H2O <=> cis-2-Hydroxycinnamate + D-Glucose (R04998, EC 3.2.1.21). Catalysed by beta-glucosidase: Q7W82_00540, Q7W82_12210, Q7W82_15040.
* Malonyl-CoA <=> Dodecanoyl-[acyl-carrier protein]. Malonyl-CoA + Acetyl-CoA <=> Dodecanoyl-[acyl-carrier protein] (R11671). Catalysed by 3-oxoacyl-[acyl-carrier protein] reductase: Q7W82_01025; [acyl-carrier-protein] S-malonyltransferase: fabD.
* Pyruvate <=> Phosphoenolpyruvate. ATP + Pyruvate <=> ADP + Phosphoenolpyruvate (R00200, EC 2.7.1.40). Catalysed by pyruvate kinase: pyk (Q7W82_18335).
* Pyruvate <=> Acetyl-CoA. Pyruvate + CoA + NAD+ <=> Acetyl-CoA + CO2 + NADH + H+ (R00209, EC 1.2.1.104). Catalysed by pyruvate dehydrogenase E1 component: aceE (Q7W82_04930); dihydrolipoyl dehydrogenase: lpdA; pyruvate dehydrogenase E2 component (dihydrolipoyllysine-residue acetyltransferase): aceF (Q7W82_05605).
* Sinapyl alcohol <=> Syringyl lignin (R03919, EC 1.11.1.21). Catalysed by catalase-peroxidase: katG (Q7W82_08960).
* Dopamine <=> 3,4-Dihydroxyphenylacetaldehyde. Dopamine + H2O + Oxygen <=> 3,4-Dihydroxyphenylacetaldehyde + Ammonia + Hydrogen peroxide (R04300, EC 1.4.3.4). Catalysed by monoamine oxidase: Q7W82_18760.
* Coniferyl alcohol <=> Guaiacyl lignin (R02596, EC 1.11.1.21). Catalysed by catalase-peroxidase: katG.
* 4-Coumaryl alcohol <=> p-Hydroxyphenyl lignin (R04007, EC 1.11.1.21). Catalysed by catalase-peroxidase: katG.
* Dimethylallyl diphosphate <=> tRNA containing 6-isopentenyladenosine. Dimethylallyl diphosphate + tRNA adenine <=> Diphosphate + tRNA containing 6-isopentenyladenosine (R01122, EC 2.5.1.75). Catalysed by tRNA dimethylallyltransferase: miaA (Q7W82_11945).
* Dimethylallyl diphosphate <=> 1-Hydroxy-2-methyl-2-butenyl 4-diphosphate. Dimethylallyl diphosphate + 2 Oxidized ferredoxin + H2O <=> 1-Hydroxy-2-methyl-2-butenyl 4-diphosphate + 2 Reduced ferredoxin + 2 H+ (R08210, EC 1.17.7.4). Catalysed by 4-hydroxy-3-methylbut-2-en-1-yl diphosphate reductase: ispH.
* L-Valine <=> 3-Methyl-2-oxobutanoic acid. L-Valine + Pyruvate <=> 3-Methyl-2-oxobutanoic acid + L-Alanine (R01215, EC 2.6.1.66). Catalysed by alanine-synthesizing transaminase: Q7W82_19135.
* L-Valine <=> 3-Methyl-2-oxobutanoic acid. L-Valine + H2O + NAD+ <=> 3-Methyl-2-oxobutanoic acid + Ammonia + NADH + H+ (R01434, EC 1.4.1.9). Catalysed by leucine dehydrogenase: Q7W82_09195.
* L-Isoleucine <=> (S)-3-Methyl-2-oxopentanoic acid. L-Isoleucine + NAD+ + H2O <=> (S)-3-Methyl-2-oxopentanoic acid + Ammonia + NADH + H+ (R02196, EC 1.4.1.9). Catalysed by leucine dehydrogenase: Q7W82_09195.
* 2-Oxoglutarate <=> Succinyl-CoA. 2-Oxoglutarate + CoA + NAD+ <=> Succinyl-CoA + CO2 + NADH + H+ (R08549, EC 1.2.1.105). Catalysed by dihydrolipoyl dehydrogenase: lpdA; 2-oxoglutarate dehydrogenase E2 component (dihydrolipoamide succinyltransferase): sucB (Q7W82_14630).
* L-Glutamate <=> 2-Oxoglutarate. 2 L-Glutamate + NADP+ <=> L-Glutamine + 2-Oxoglutarate + NADPH + H+ (R00114, EC 1.4.1.13). Catalysed by glutamate synthase (NADPH) large chain: gltB (Q7W82_02275).
* L-Glutamate <=> L-Glutamyl 5-phosphate. ATP + L-Glutamate <=> ADP + L-Glutamyl 5-phosphate (R00239, EC 2.7.2.11). Catalysed by glutamate 5-kinase: proB (Q7W82_11105).
* Uroporphyrinogen I <=> Coproporphyrinogen I. Uroporphyrinogen I <=> Coproporphyrinogen I + 4 CO2 (R04972, EC 4.1.1.37). Catalysed by uroporphyrinogen decarboxylase: hemE.
* Heme <=> Heme O. Heme + H2O + trans,trans-Farnesyl diphosphate <=> Heme O + Diphosphate (R07411, EC 2.5.1.141). Catalysed by heme o synthase: cyoE (Q7W82_00680).
* 3-Phospho-D-glycerate <=> 3-Phosphonooxypyruvate. 3-Phospho-D-glycerate + NAD+ <=> 3-Phosphonooxypyruvate + NADH + H+ (R01513, EC 1.1.1.95). Catalysed by D-3-phosphoglycerate dehydrogenase / 2-oxoglutarate reductase: serA (Q7W82_12430).
* L-Serine <=> Pyruvate. L-Serine <=> Pyruvate + Ammonia (R00220, EC 4.3.1.19). Catalysed by threonine dehydratase: Q7W82_18930.
* O-Phospho-L-serine <=> 3-Phosphonooxypyruvate. O-Phospho-L-serine + 2-Oxoglutarate <=> 3-Phosphonooxypyruvate + L-Glutamate (R04173, EC 2.6.1.52). Catalysed by phosphoserine aminotransferase: serC (Q7W82_14170).
* L-Serine <=> L-Cysteine. L-Serine + Hydrogen sulfide <=> L-Cysteine + H2O (R00891, EC 4.2.1.22). Catalysed by cystathionine beta-synthase: Q7W82_05910.
* L-Serine <=> L-Cystathionine. L-Serine + L-Homocysteine <=> L-Cystathionine + H2O (R01290, EC 4.2.1.22). Catalysed by cystathionine beta-synthase: Q7W82_05910.
* L-Cystathionine <=> L-Cysteine. L-Cystathionine + H2O <=> L-Cysteine + Ammonia + 2-Oxobutanoate (R01001, EC 4.4.1.1). Catalysed by cystathionine gamma-lyase: Q7W82_05915.
* 2-(2'-Methylthio)ethylmalic acid <=> 3-(2'-Methylthio)ethylmalic acid (R08620, EC 4.2.1.170). Catalysed by 3-isopropylmalate/(R)-2-methylmalate dehydratase large subunit: leuC.
* L-Homocysteine <=> L-Methionine. 5-Methyltetrahydropteroyltri-L-glutamate + L-Homocysteine <=> Tetrahydropteroyltri-L-glutamate + L-Methionine (R04405, EC 2.1.1.14). Catalysed by 5-methyltetrahydropteroyltriglutamate--homocysteine methyltransferase: metE (Q7W82_04145).
* L-Homocysteine <=> L-Methionine. S-Methyl-L-methionine + L-Homocysteine <=> 2 L-Methionine (R11063, EC 2.1.1.10). Catalysed by homocysteine S-methyltransferase: mmuM (Q7W82_09480).
* 2-Phospho-D-glycerate <=> Phosphoenolpyruvate. 2-Phospho-D-glycerate <=> Phosphoenolpyruvate + H2O (R00658, EC 4.2.1.11). Catalysed by enolase 1/2/3: eno (Q7W82_11845).
* 2-Phospho-D-glycerate <=> 3-Phospho-D-glycerate (R01518, EC 5.4.2.11). Catalysed by 2,3-bisphosphoglycerate-dependent phosphoglycerate mutase: gpmA (Q7W82_10575).
* Ammonia <=> L-Glutamine. L-Glutamine + H2O <=> L-Glutamate + Ammonia (R00256, EC 6.3.5.5). Catalysed by carbamoyl-phosphate synthase large subunit: carB; carbamoyl-phosphate synthase small subunit: carA.
* L-Proline <=> (S)-1-Pyrroline-5-carboxylate. L-Proline + NAD+ <=> (S)-1-Pyrroline-5-carboxylate + NADH + H+ (R01248, EC 1.5.1.2). Catalysed by pyrroline-5-carboxylate reductase: proC (Q7W82_16785).
* L-Proline <=> (S)-1-Pyrroline-5-carboxylate. L-Proline + NADP+ <=> (S)-1-Pyrroline-5-carboxylate + NADPH + H+ (R01251, EC 1.5.1.2). Catalysed by pyrroline-5-carboxylate reductase: proC.
* L-Proline <=> (S)-1-Pyrroline-5-carboxylate. L-Proline + Quinone <=> (S)-1-Pyrroline-5-carboxylate + Hydroquinone (R01253, EC 1.5.5.2). Catalysed by RHH-type transcriptional regulator, proline utilization regulon repressor / proline dehydrogenase / delta 1-pyrroline-5-carboxylate dehydrogenase: putA (Q7W82_00735).
* ATP + Glycerol <=> ADP + sn-Glycerol 3-phosphate (R00847, EC 2.7.1.30). Catalysed by glycerol kinase: glpK (Q7W82_00255).
* Phosphatidate <=> CDP-diacylglycerol. CDP-diacylglycerol + H2O <=> CMP + Phosphatidate (R01797, EC 3.6.1.26). Catalysed by CDP-diacylglycerol pyrophosphatase: Q7W82_11815.
* Phosphatidylserine <=> Phosphatidylethanolamine. Phosphatidylserine <=> Phosphatidylethanolamine + CO2 (R02055, EC 4.1.1.65). Catalysed by phosphatidylserine decarboxylase: asd (Q7W82_09810).
* Phosphatidate <=> CDP-diacylglycerol. CTP + Phosphatidate <=> Diphosphate + CDP-diacylglycerol (R01799, EC 2.7.7.41). Catalysed by phosphatidate cytidylyltransferase: Q7W82_04705.
* Phosphatidylcholine <=> 1,2-Diacyl-sn-glycerol. Phosphatidylcholine + H2O <=> 1,2-Diacyl-sn-glycerol + Choline phosphate (R01312, EC 3.1.4.3). Catalysed by phospholipase C: Q7W82_18015.
* Phosphatidylcholine <=> (9Z,12Z,15Z)-Octadecatrienoic acid. Phosphatidylcholine + H2O <=> 1-Acyl-sn-glycero-3-phosphocholine + (9Z,12Z,15Z)-Octadecatrienoic acid (R07859, EC 3.1.1.4). Catalysed by phospholipase A1/A2: Q7W82_14915.
* Phosphatidylcholine <=> (9Z,12Z,15Z)-Octadecatrienoic acid. Phosphatidylcholine + H2O <=> 2-Acyl-sn-glycero-3-phosphocholine + (9Z,12Z,15Z)-Octadecatrienoic acid (R07860, EC 3.1.1.32). Catalysed by phospholipase A1/A2: Q7W82_14915.
* Phosphatidylethanolamine <=> 1,2-Diacyl-sn-glycerol. Phosphatidylethanolamine + H2O <=> 1,2-Diacyl-sn-glycerol + Ethanolamine phosphate (R02052, EC 3.1.4.3). Catalysed by phospholipase C: Q7W82_18015.
* ADP <=> ATP. ATP + NDP <=> ADP + Nucleoside triphosphate (R00331, EC 2.7.4.6). Catalysed by nucleoside-diphosphate kinase: ndk (Q7W82_13825).
* N-Acetyl-L-glutamate 5-semialdehyde <=> N-Acetyl-L-glutamate 5-phosphate. N-Acetyl-L-glutamate 5-semialdehyde + Orthophosphate + NADP+ <=> N-Acetyl-L-glutamate 5-phosphate + NADPH + H+ (R03443, EC 1.2.1.38). Catalysed by N-acetyl-gamma-glutamyl-phosphate reductase: argC (Q7W82_11090).
* sn-Glycerol 3-phosphate <=> Glycerone phosphate. sn-Glycerol 3-phosphate + FAD <=> Glycerone phosphate + FADH2 (R00848, EC 1.1.5.3). Catalysed by glycerol-3-phosphate dehydrogenase: glpD (Q7W82_00265).
* sn-Glycerol 3-phosphate <=> 1-Acyl-sn-glycerol 3-phosphate. sn-Glycerol 3-phosphate + Acyl-CoA <=> 1-Acyl-sn-glycerol 3-phosphate + CoA (R00851, EC 2.3.1.15). Catalysed by glycerol-3-phosphate O-acyltransferase: plsB (Q7W82_03340).
* D-Ribulose 5-phosphate <=> D-Xylulose 5-phosphate (R01529, EC 5.1.3.1). Catalysed by ribulose-phosphate 3-epimerase: rpe (Q7W82_04430).
* 2-Polyprenyl-6-methoxyphenol <=> 2-Polyprenyl-6-methoxy-1,4-benzoquinone. 2-Polyprenyl-6-methoxyphenol + Oxygen <=> 2-Polyprenyl-6-methoxy-1,4-benzoquinone + H2O (R08773, EC 1.14.13.-). Catalysed by 2-octaprenyl-6-methoxyphenol hydroxylase: ubiH.
* 2-Polyprenyl-6-methoxy-1,4-benzoquinone <=> 2-Polyprenyl-3-methyl-6-methoxy-1,4-benzoquinone. 2-Polyprenyl-6-methoxy-1,4-benzoquinone + S-Adenosyl-L-methionine <=> 2-Polyprenyl-3-methyl-6-methoxy-1,4-benzoquinone + S-Adenosyl-L-homocysteine (R08774). Catalysed by demethylmenaquinone methyltransferase / 2-methoxy-6-polyprenyl-1,4-benzoquinol methylase: ubiE.
* 2-Polyprenyl-3-methyl-6-methoxy-1,4-benzoquinone <=> 2-Polyprenyl-3-methyl-5-hydroxy-6-methoxy-1,4-benzoquinone. 2-Polyprenyl-3-methyl-6-methoxy-1,4-benzoquinone + Reduced acceptor + Oxygen <=> 2-Polyprenyl-3-methyl-5-hydroxy-6-methoxy-1,4-benzoquinone + Acceptor + H2O (R08775, EC 1.14.13.-). Catalysed by 3-demethoxyubiquinol 3-hydroxylase: Q7W82_06960.
* D-Fructose 1,6-bisphosphate <=> Glycerone phosphate + D-Glyceraldehyde 3-phosphate (R01068, EC 4.1.2.13). Catalysed by fructose-bisphosphate aldolase, class I: Q7W82_18325.
* D-Glyceraldehyde 3-phosphate <=> Glycerone phosphate (R01015, EC 5.3.1.1). Catalysed by triosephosphate isomerase (TIM): tpiA (Q7W82_09910).
* D-Glyceraldehyde 3-phosphate <=> 3-Phospho-D-glyceroyl phosphate. D-Glyceraldehyde 3-phosphate + Orthophosphate + NAD+ <=> 3-Phospho-D-glyceroyl phosphate + NADH + H+ (R01061, EC 1.2.1.12). Catalysed by glyceraldehyde 3-phosphate dehydrogenase (phosphorylating): gap (Q7W82_18370).
* D-Glyceraldehyde 3-phosphate + D-Fructose 6-phosphate <=> D-Erythrose 4-phosphate + D-Xylulose 5-phosphate. D-Fructose 6-phosphate + D-Glyceraldehyde 3-phosphate <=> D-Erythrose 4-phosphate + D-Xylulose 5-phosphate (R01067, EC 2.2.1.1). Catalysed by transketolase: tkt (Q7W82_18495).
* D-Glyceraldehyde 3-phosphate + Sedoheptulose 7-phosphate <=> D-Xylulose 5-phosphate + D-Ribose 5-phosphate. Sedoheptulose 7-phosphate + D-Glyceraldehyde 3-phosphate <=> D-Ribose 5-phosphate + D-Xylulose 5-phosphate (R01641, EC 2.2.1.1). Catalysed by transketolase: tkt.
* D-Ribose 5-phosphate <=> D-Ribulose 5-phosphate (R01056, EC 5.3.1.6). Catalysed by ribose 5-phosphate isomerase A: rpiA (Q7W82_18700); ribose 5-phosphate isomerase B: Q7W82_02670.
* D-Glyceraldehyde 3-phosphate + Sedoheptulose 7-phosphate <=> D-Erythrose 4-phosphate + D-Fructose 6-phosphate. Sedoheptulose 7-phosphate + D-Glyceraldehyde 3-phosphate <=> D-Erythrose 4-phosphate + D-Fructose 6-phosphate (R08575, EC 2.2.1.2). Catalysed by transaldolase: tal (Q7W82_07075).
* L-2-Aminoadipate <=> 2-Oxoadipate. L-2-Aminoadipate + 2-Oxoglutarate <=> 2-Oxoadipate + L-Glutamate (R01939, EC 2.6.1.39). Catalysed by 2-aminoadipate transaminase: Q7W82_12495.
* 2-Oxoadipate <=> Glutaryl-CoA. 2-Oxoadipate + CoA + NAD+ <=> Glutaryl-CoA + CO2 + NADH + H+ (R01933, EC 1.2.1.-). Catalysed by dihydrolipoyl dehydrogenase: lpdA; 2-oxoglutarate dehydrogenase E2 component (dihydrolipoamide succinyltransferase): sucB.
* Indole <=> L-Tryptophan. L-Serine + Indole <=> L-Tryptophan + H2O (R00674, EC 4.2.1.20). Catalysed by tryptophan synthase alpha chain: trpA.
* S-Adenosyl-L-methionine <=> S-Adenosylmethioninamine. S-Adenosyl-L-methionine + H+ <=> S-Adenosylmethioninamine + CO2 (R00178, EC 4.1.1.50). Catalysed by S-adenosylmethionine decarboxylase: speD (Q7W82_04500).
* L-Arginine <=> Urea + L-Ornithine. L-Arginine + H2O <=> L-Ornithine + Urea (R00551, EC 3.5.3.1). Catalysed by arginase: rocF (Q7W82_04235).
* L-Arginine <=> Agmatine. L-Arginine <=> Agmatine + CO2 (R00566, EC 4.1.1.19). Catalysed by arginine decarboxylase: speA (Q7W82_00925).
* (S)-Malate <=> Fumarate. (S)-Malate <=> Fumarate + H2O (R01082, EC 4.2.1.2). Catalysed by fumarate hydratase, class I: Q7W82_14935.
* alpha-D-Glucose 6-phosphate <=> beta-D-Glucose 6-phosphate (R02739, EC 5.3.1.9). Catalysed by glucose-6-phosphate isomerase: pgi (Q7W82_12200).
* beta-D-Glucose 6-phosphate <=> D-Glucono-1,5-lactone 6-phosphate. beta-D-Glucose 6-phosphate + NADP+ <=> D-Glucono-1,5-lactone 6-phosphate + NADPH + H+ (R02736, EC 1.1.1.363, 1.1.1.49). Catalysed by glucose-6-phosphate 1-dehydrogenase: zwf (Q7W82_03900), zwf (Q7W82_11315).
* D-Glucono-1,5-lactone 6-phosphate <=> 6-Phospho-D-gluconate. D-Glucono-1,5-lactone 6-phosphate + H2O <=> 6-Phospho-D-gluconate (R02035, EC 3.1.1.31). Catalysed by 6-phosphogluconolactonase: pgl (Q7W82_11305).
* 6-Phospho-D-gluconate <=> D-Ribulose 5-phosphate. 6-Phospho-D-gluconate + NADP+ <=> D-Ribulose 5-phosphate + CO2 + NADPH + H+ (R01528, EC 1.1.1.44). Catalysed by 6-phosphogluconate dehydrogenase: gnd (Q7W82_19470).
* 6-Phospho-D-gluconate <=> D-Ribulose 5-phosphate. 6-Phospho-D-gluconate + NAD+ <=> D-Ribulose 5-phosphate + CO2 + NADH + H+ (R10221, EC 1.1.1.343). Catalysed by 6-phosphogluconate dehydrogenase: gnd.
* beta-D-Glucose 6-phosphate <=> D-Glucono-1,5-lactone 6-phosphate. beta-D-Glucose 6-phosphate + NAD+ <=> D-Glucono-1,5-lactone 6-phosphate + NADH + H+ (R10907, EC 1.1.1.363). Catalysed by glucose-6-phosphate 1-dehydrogenase: zwf.
* alpha-D-Glucose 6-phosphate <=> beta-D-Fructose 6-phosphate (R02740, EC 5.3.1.9). Catalysed by glucose-6-phosphate isomerase: pgi.
* alpha-D-Glucose 6-phosphate <=> D-Fructose 6-phosphate (R13199, EC 5.3.1.9). Catalysed by glucose-6-phosphate isomerase: pgi.
* D-Glucose 6-phosphate <=> D-Glucose. ATP + D-Glucose <=> ADP + D-Glucose 6-phosphate (R00299, EC 2.7.1.2). Catalysed by glucokinase: Q7W82_17145.
* D-Glucose 6-phosphate <=> D-Fructose 6-phosphate (R00771, EC 5.3.1.9). Catalysed by glucose-6-phosphate isomerase: pgi.
* Starch <=> D-Glucose 1-phosphate. Starch + Orthophosphate <=> Amylose + D-Glucose 1-phosphate (R02111, EC 2.4.1.1). Catalysed by 4-alpha-glucanotransferase: malQ (Q7W82_19865).
* Starch <=> Maltose + Dextrin. Starch <=> Dextrin + Maltose (R02112, EC 3.2.1.1). Catalysed by maltose alpha-D-glucosyltransferase / alpha-amylase: treS (Q7W82_20185).
* Maltodextrin <=> Maltose. Maltodextrin + H2O <=> Maltose (R11262, EC 3.2.1.1). Catalysed by maltose alpha-D-glucosyltransferase / alpha-amylase: treS.
* alpha,alpha-Trehalose <=> D-Glucose. alpha,alpha-Trehalose + H2O <=> 2 D-Glucose (R00010, EC 3.2.1.28). Catalysed by alpha,alpha-trehalase: treA (Q7W82_05120).
* Succinate <=> Succinyl-CoA. ATP + Succinate + CoA <=> ADP + Orthophosphate + Succinyl-CoA (R00405, EC 6.2.1.5). Catalysed by succinyl-CoA synthetase alpha subunit: sucD (Q7W82_17915); succinyl-CoA synthetase beta subunit: sucC (Q7W82_17920).
* Succinate <=> Fumarate. Quinone + Succinate <=> Hydroquinone + Fumarate (R02164, EC 1.3.5.1). Catalysed by succinate dehydrogenase flavoprotein subunit: sdhA (Q7W82_11345); succinate dehydrogenase cytochrome b subunit: sdhC (Q7W82_11335); succinate dehydrogenase membrane anchor subunit: sdhD (Q7W82_11340).
* L-Threonine <=> 2-Oxobutanoate. L-Threonine <=> 2-Oxobutanoate + Ammonia (R00996, EC 4.3.1.19). Catalysed by threonine dehydratase: Q7W82_18930.
* beta-Citronellol <=> (R)-(+)-Citronellal. beta-Citronellol + NAD+ <=> (R)-(+)-Citronellal + NADH + H+ (R10125, EC 1.1.1.-). Catalysed by citronellol/citronellal dehydrogenase: Q7W82_18795.
* Penicillin <=> Penicilloic acid. Penicillin + H2O <=> Penicilloic acid (R06363, EC 3.5.2.6). Catalysed by beta-lactamase class A: bla (Q7W82_17640).
* Fe-coproporphyrin III <=> Coproporphyrin III. Fe-coproporphyrin III + 2 H+ <=> Coproporphyrin III + Fe2+ (R11329, EC 4.99.1.9). Catalysed by protoporphyrin/coproporphyrin ferrochelatase: hemH.
* Aminofructose 6-phosphate <=> Iminoerythrose 4-phosphate. Aminofructose 6-phosphate + D-Ribose 5-phosphate <=> Iminoerythrose 4-phosphate + Sedoheptulose 7-phosphate (R06590, EC 2.2.1.1). Catalysed by transketolase: tkt.
* AMP <=> ADP. ATP + AMP <=> 2 ADP (R00127, EC 2.7.4.3). Catalysed by adenylate kinase: Q7W82_18830.
* IMP <=> 1-(5'-Phosphoribosyl)-5-formamido-4-imidazolecarboxamide. IMP + H2O <=> 1-(5'-Phosphoribosyl)-5-formamido-4-imidazolecarboxamide (R01127, EC 3.5.4.10). Catalysed by phosphoribosylaminoimidazolecarboxamide formyltransferase / IMP cyclohydrolase: purH (Q7W82_04665).
* IMP <=> Xanthosine 5'-phosphate. IMP + NAD+ + H2O <=> Xanthosine 5'-phosphate + NADH + H+ (R01130, EC 1.1.1.205). Catalysed by IMP dehydrogenase: guaB (Q7W82_13755).
* Xanthosine 5'-phosphate <=> Xanthosine. Xanthosine 5'-phosphate + H2O <=> Xanthosine + Orthophosphate (R02719, EC 3.1.3.5). Catalysed by 5'-nucleotidase: Q7W82_14465; 5'/3'-nucleotidase: surE (Q7W82_11900).
* L-Asparagine <=> L-Aspartate. L-Asparagine + H2O <=> L-Aspartate + Ammonia (R00485, EC 3.5.1.1). Catalysed by L-asparaginase / beta-aspartyl-peptidase: Q7W82_01840.
* Sulfate <=> Adenylyl sulfate. ATP + Sulfate <=> Diphosphate + Adenylyl sulfate (R00529, EC 2.7.7.4). Catalysed by bifunctional enzyme CysN/CysC: cysN (Q7W82_18145); sulfate adenylyltransferase subunit 2: cysD (Q7W82_18150).
* Ethanol <=> Acetaldehyde. Ethanol + NAD+ <=> Acetaldehyde + NADH + H+ (R00754, EC 1.1.1.1). Catalysed by S-(hydroxymethyl)glutathione dehydrogenase / alcohol dehydrogenase: Q7W82_19235; alcohol dehydrogenase, propanol-preferring: adhP (Q7W82_02945).
* 5-Phosphoribosylamine <=> 5-Phospho-alpha-D-ribose 1-diphosphate. 5-Phosphoribosylamine + Diphosphate + L-Glutamate <=> L-Glutamine + 5-Phospho-alpha-D-ribose 1-diphosphate + H2O (R01072, EC 2.4.2.14). Catalysed by amidophosphoribosyltransferase: purF (Q7W82_07775).
* L-Leucine <=> 4-Methyl-2-oxopentanoate. L-Leucine + H2O + NAD+ <=> 4-Methyl-2-oxopentanoate + Ammonia + NADH + H+ (R01088, EC 1.4.1.9). Catalysed by leucine dehydrogenase: Q7W82_09195.
* alpha-D-Glucose <=> beta-D-Glucose (R01602, EC 5.1.3.3). Catalysed by aldose 1-epimerase: Q7W82_08895.
* beta-D-Glucose <=> beta-D-Glucose 6-phosphate. ATP + beta-D-Glucose <=> ADP + beta-D-Glucose 6-phosphate (R01600, EC 2.7.1.2). Catalysed by glucokinase: Q7W82_17145.
* alpha-D-Glucose <=> alpha-D-Glucose 6-phosphate. ATP + alpha-D-Glucose <=> ADP + alpha-D-Glucose 6-phosphate (R01786, EC 2.7.1.2). Catalysed by glucokinase: Q7W82_17145.
* N-Acetylornithine <=> N-Acetyl-L-glutamate 5-semialdehyde. N-Acetylornithine + 2-Oxoglutarate <=> N-Acetyl-L-glutamate 5-semialdehyde + L-Glutamate (R02283, EC 2.6.1.11). Catalysed by acetylornithine/N-succinyldiaminopimelate aminotransferase: Q7W82_18775.
* Prunasin <=> Mandelonitrile. Prunasin + H2O <=> Mandelonitrile + D-Glucose (R02558, EC 3.2.1.21). Catalysed by beta-glucosidase: Q7W82_00540, Q7W82_12210, Q7W82_15040.
* Tropine <=> Tropinone. Tropine + NADP+ <=> Tropinone + NADPH + H+ (R02832, EC 1.1.1.206). Catalysed by tropinone reductase I: Q7W82_20335.
* Prunasin <=> Amygdalin. Prunasin + D-Glucose <=> Amygdalin + H2O (R02985, EC 3.2.1.21). Catalysed by beta-glucosidase: Q7W82_00540, Q7W82_12210, Q7W82_15040.
* (S)-3-Hydroxybutanoyl-CoA <=> Crotonoyl-CoA. (S)-3-Hydroxybutanoyl-CoA <=> Crotonoyl-CoA + H2O (R03026, EC 4.2.1.150). Catalysed by short-chain-enoyl-CoA hydratase: Q7W82_15940.
* 5-Phosphoribosylamine <=> 5'-Phosphoribosylglycinamide. ATP + 5-Phosphoribosylamine + Glycine <=> ADP + Orthophosphate + 5'-Phosphoribosylglycinamide (R04144, EC 6.3.4.13). Catalysed by phosphoribosylamine---glycine ligase: purD (Q7W82_04655).
* 5'-Phosphoribosylglycinamide <=> 5'-Phosphoribosyl-N-formylglycinamide. 10-Formyltetrahydrofolate + 5'-Phosphoribosylglycinamide <=> Tetrahydrofolate + 5'-Phosphoribosyl-N-formylglycinamide (R04325, EC 2.1.2.2). Catalysed by phosphoribosylglycinamide formyltransferase 1: purN (Q7W82_16555).
* 5'-Phosphoribosyl-N-formylglycinamide <=> 2-(Formamido)-N1-(5'-phosphoribosyl)acetamidine. ATP + 5'-Phosphoribosyl-N-formylglycinamide + L-Glutamine + H2O <=> ADP + Orthophosphate + 2-(Formamido)-N1-(5'-phosphoribosyl)acetamidine + L-Glutamate (R04463, EC 6.3.5.3). Catalysed by phosphoribosylformylglycinamidine synthase: purL (Q7W82_06145).
* 2-(Formamido)-N1-(5'-phosphoribosyl)acetamidine <=> Aminoimidazole ribotide. ATP + 2-(Formamido)-N1-(5'-phosphoribosyl)acetamidine <=> ADP + Orthophosphate + Aminoimidazole ribotide (R04208, EC 6.3.3.1). Catalysed by phosphoribosylformylglycinamidine cyclo-ligase: purM (Q7W82_16550).
* Aminoimidazole ribotide <=> 5-Carboxyamino-1-(5-phospho-D-ribosyl)imidazole. ATP + Aminoimidazole ribotide + HCO3- <=> ADP + Orthophosphate + 5-Carboxyamino-1-(5-phospho-D-ribosyl)imidazole (R07404, EC 6.3.4.18). Catalysed by 5-(carboxyamino)imidazole ribonucleotide synthase: Q7W82_15590.
* 5-Carboxyamino-1-(5-phospho-D-ribosyl)imidazole <=> 1-(5-Phospho-D-ribosyl)-5-amino-4-imidazolecarboxylate (R07405, EC 5.4.99.18). Catalysed by 5-(carboxyamino)imidazole ribonucleotide mutase: purE (Q7W82_15595).
* 1-(5'-Phosphoribosyl)-5-amino-4-(N-succinocarboxamide)-imidazole <=> 1-(5'-Phosphoribosyl)-5-amino-4-imidazolecarboxamide. 1-(5'-Phosphoribosyl)-5-amino-4-(N-succinocarboxamide)-imidazole <=> Fumarate + 1-(5'-Phosphoribosyl)-5-amino-4-imidazolecarboxamide (R04559, EC 4.3.2.2). Catalysed by adenylosuccinate lyase: purB (Q7W82_14605).
* 1-(5'-Phosphoribosyl)-5-amino-4-imidazolecarboxamide <=> 1-(5'-Phosphoribosyl)-5-formamido-4-imidazolecarboxamide. 10-Formyltetrahydrofolate + 1-(5'-Phosphoribosyl)-5-amino-4-imidazolecarboxamide <=> Tetrahydrofolate + 1-(5'-Phosphoribosyl)-5-formamido-4-imidazolecarboxamide (R04560, EC 2.1.2.3). Catalysed by phosphoribosylaminoimidazolecarboxamide formyltransferase / IMP cyclohydrolase: purH.
* 2-Octaprenyl-6-methoxy-1,4-benzoquinone <=> 2-Octaprenyl-3-methyl-6-methoxy-1,4-benzoquinone. 2-Octaprenyl-6-methoxy-1,4-benzoquinone + S-Adenosyl-L-methionine <=> 2-Octaprenyl-3-methyl-6-methoxy-1,4-benzoquinone + S-Adenosyl-L-homocysteine (R04990). Catalysed by demethylmenaquinone methyltransferase / 2-methoxy-6-polyprenyl-1,4-benzoquinol methylase: ubiE.
* 2-Octaprenyl-3-methyl-5-hydroxy-6-methoxy-1,4-benzoquinone <=> Ubiquinone-8. 2-Octaprenyl-3-methyl-5-hydroxy-6-methoxy-1,4-benzoquinone + S-Adenosyl-L-methionine <=> Ubiquinone-8 + S-Adenosyl-L-homocysteine (R05614, EC 2.1.1.64). Catalysed by 2-polyprenyl-6-hydroxyphenyl methylase / 3-demethylubiquinone-9 3-methyltransferase: ubiG.
* dTDP-6-deoxy-beta-L-talose <=> dTDP-L-rhamnose (R10279, EC 5.1.3.25). Catalysed by dTDP-L-rhamnose 4-epimerase: Q7W82_11445.
* UDP-glucose <=> D-Glucose 1-phosphate. UTP + D-Glucose 1-phosphate <=> Diphosphate + UDP-glucose (R00289, EC 2.7.7.9). Catalysed by UTP--glucose-1-phosphate uridylyltransferase: galU (Q7W82_13845).
* D-Fructose <=> D-Fructose 6-phosphate. ATP + D-Fructose <=> ADP + D-Fructose 6-phosphate (R00760, EC 2.7.1.4). Catalysed by fructokinase: Q7W82_00100.
* alpha,alpha'-Trehalose 6-phosphate <=> alpha,alpha-Trehalose. alpha,alpha'-Trehalose 6-phosphate + H2O <=> alpha,alpha-Trehalose + Orthophosphate (R02778, EC 3.1.3.12). Catalysed by trehalose 6-phosphate phosphatase: otsB (Q7W82_17825).
* (S)-3-Methyl-2-oxopentanoic acid + Enzyme N6-(lipoyl)lysine <=> [Dihydrolipoyllysine-residue (2-methylpropanoyl)transferase] S-(2-methylbutanoyl)dihydrolipoyllysine + CO2 (R04225, EC 1.2.4.4). Catalysed by 2-oxoisovalerate dehydrogenase E1 component subunit alpha: pdhA (Q7W82_00050).
* Enzyme N6-(dihydrolipoyl)lysine + NAD+ <=> Enzyme N6-(lipoyl)lysine + NADH + H+ (R07618, EC 1.8.1.4). Catalysed by dihydrolipoyl dehydrogenase: lpdA.

Other genes on the map:
* Q7W82_13900: carbon-nitrogen hydrolase [K12251; EC 3.5.1.53]

Modules complete in this genome:
* Valine/isoleucine biosynthesis, pyruvate => valine / 2-oxobutanoate => isoleucine (M00019)
* Shikimate pathway, phosphoenolpyruvate + erythrose-4P => chorismate (M00022)
* Tryptophan biosynthesis, chorismate => tryptophan (M00023)
* Phenylalanine biosynthesis, chorismate => phenylpyruvate => phenylalanine (M00024)
* Riboflavin biosynthesis, plants and bacteria, GTP => riboflavin/FMN/FAD (M00125)
* Histidine biosynthesis, PRPP => histidine (M00026)
* Glyoxylate cycle (M00012)
* Pantothenate biosynthesis, valine/L-aspartate => pantothenate (M00119)
* Heme biosynthesis, plants and bacteria, glutamate => heme (M00121)
* Leucine biosynthesis, 2-oxoisovalerate => 2-oxoisocaproate (M00432)
* dTDP-L-Rha biosynthesis, Glc-1P => dTDP-L-Rha (M00793)
